One carbon pool by folate in Streptococcus mitis
Subsystem of 28037.0 (lanl/friendlyNets), a genome-scale metabolic model of Streptococcus mitis. It holds 9 reactions and 7 genes.
The model file names no subsystems; reactions are grouped by the subsystem or pathway that their identifiers have in BiGG, VMH, KEGG or MetaCyc, so a group may be only a fragment of its pathway.

1. 5-methyltetrahydrofolate:NADP+ oxidoreductase, EC 1.5.1.20
   NADP + 5-Methyltetrahydrofolate <-> NADPH + 5-10-Methylenetetrahydrofolate + H+  (cytosol)
   Genes: WP_000089967.1

2. 5,10-methylenetetrahydrofolate:NADP+ oxidoreductase, EC 1.5.1.5
   NADP + 5-10-Methylenetetrahydrofolate <-> 5-10-Methenyltetrahydrofolate + NADPH  (cytosol)
   Genes: WP_061087804.1

3. 5,10-Methenyltetrahydrofolate 5-hydrolase(decyclizing), EC 3.5.4.9
   H2O + 5-10-Methenyltetrahydrofolate <-> H+ + 10-Formyltetrahydrofolate  (cytosol)
   Genes: WP_061087804.1

4. rxn03005, EC 2.1.2.2
   N-Formyl-GAR + 2 H+ + Tetrahydrofolate <-> GAR + H2O + 5-10-Methenyltetrahydrofolate  (cytosol)
   Genes: WP_061087458.1

5. S-Aminomethyldihydrolipoylprotein:(6S)-tetrahydrofolate aminomethyltransferase (ammonia-forming), EC 2.1.2.10
   H2O + 5-10-Methenyltetrahydrofolate <-> H+ + 5-Formyltetrahydrofolate  (cytosol)
   Genes: WP_061087959.1

6. 5-Formyltetrahydrofolate cyclo-ligase (ADP-forming), EC 6.3.3.2
   5-Formyltetrahydrofolate + ATP -> ADP + Phosphate + 5-10-Methenyltetrahydrofolate  (cytosol)
   Genes: WP_061087510.1

7. Formate:tetrahydrofolate ligase (ADP-forming), EC 6.3.4.3
   ATP + Formate + Tetrahydrofolate -> ADP + Phosphate + 10-Formyltetrahydrofolate  (cytosol)
   Genes: WP_061087938.1

8. 5,6,7,8-Tetrahydrofolate:NADP+ oxidoreductase, EC 1.5.1.3
   NADP + Tetrahydrofolate <-> NADPH + H+ + Dihydrofolate  (cytosol)
   Genes: WP_061088290.1

9. Dihydrofolate:NADP+ oxidoreductase, EC 1.5.1.3
   Dihydrofolate + NADP <-> Folate + NADPH + H+  (cytosol)
   Genes: WP_061088290.1